Pathway: Two-component system - Borreliella garinii NMJW1
KEGG pathway bgn02020
Organism: Borreliella garinii NMJW1 (Prokaryotes > Bacteria > Spirochaetota > Borreliella)
Projected from a reference pathway through KEGG orthologs, so not all of it need apply to this organism.
Class: Environmental Information Processing > Signal transduction

Two-component signal transduction systems enable bacteria to sense, respond, and adapt to changes in their environment or in their intracellular state. Each two-component system consists of a sensor protein-histidine kinase (HK) and a response regulator (RR). In the prototypical two-component pathway, the sensor HK phosphorylates its own conserved His residue in response to a signal(s) in the environment. Subsequently, the phosphoryl group of HK is transferred onto a specific Asp residue on the RR. The activated RR can then effect changes in cellular physiology, often by regulating gene expression. Two-component pathways thus often enable cells to sense and respond to stimuli by inducing changes in transcription.

## Interactions and regulation (reference wiring, genes placed by orthology)
* The complex of BgCN_0584 [cheA]/BgCN_0696 [cheA] + BgCN_0596 [mcp] group (BgCN_0596 [mcp], BgCN_0616 [mcp], BgCN_0617 [mcp], BgCN_0708 [mcp], BgCN_0709 [mcp]) + BgCN_0582 [cheW]/BgCN_0697 [cheW]/BgCN_0316 [cheW] activates BgCN_0568 [cheY]/BgCN_0587 [cheY]/BgCN_0699 [cheY] and BgCN_0420 [cheB]/BgCN_0585 [cheB] by phosphorylation.
* BgCN_0420 [cheB]/BgCN_0585 [cheB] inhibits BgCN_0596 [mcp] group by demethylation.
* BgCN_0419 [cheR]/BgCN_0041 [cheR] activates BgCN_0596 [mcp] group by methylation.
* BgCN_0425 [hk1] activates BgCN_0424 [rrp1] by phosphorylation.
* BgCN_0424 [rrp1] is linked to 3',5'-Cyclic diGMP (relation type not given).

## Genes
* BgCN_0217: phosphate ABC transporter, periplasmic [K02040]
* BgCN_0105: periplasmic serine protease DO [K04771; EC 3.4.21.107]
* BgCN_0147: flagellin [K02406]
* BgCN_0286: flagellar motor rotation protein A [K02556]
* BgCN_0450: chromosomal replication initiator protein [K02313]
* BgCN_0600: carboxypeptidase, putative [K07260; EC 3.4.17.14]
* BgCN_0182: carbon storage regulator [K03563]
* BgCN_0110: acetyl-CoA C-acetyltransferase [K00626; EC 2.3.1.9]
* BgCN_0464: RNA polymerase sigma-54 factor [K03092]
* BgCN_0419: chemotaxis protein methyltransferase [K00575; EC 2.1.1.80]
* BgCN_0041: chemotaxis protein methyltransferase [K00575; EC 2.1.1.80]
* BgCN_0596: methyl-accepting chemotaxis protein [K03406]
* BgCN_0616: methyl-accepting chemotaxis protein [K03406]
* BgCN_0617: methyl-accepting chemotaxis protein [K03406]
* BgCN_0708: methyl-accepting chemotaxis protein [K03406]
* BgCN_0709: methyl-accepting chemotaxis protein [K03406]
* BgCN_0582: purine-binding chemotaxis protein [K03408]
* BgCN_0697: purine-binding chemotaxis protein [K03408]
* BgCN_0316: purine-binding chemotaxis protein [K03408]
* BgCN_0584: chemotaxis histidine kinase [K03407; EC 2.7.13.3]
* BgCN_0696: chemotaxis histidine kinase [K03407; EC 2.7.13.3]
* BgCN_0568: chemotaxis response regulator [K03413]
* BgCN_0587: chemotaxis response regulator [K03413]
* BgCN_0699: chemotaxis response regulator [K03413]
* BgCN_0420: protein-glutamate methylesterase [K03412; EC 3.1.1.61, 3.5.1.44]
* BgCN_0585: protein-glutamate methylesterase [K03412; EC 3.1.1.61, 3.5.1.44]
* BgCN_0425: sensory transduction histidine kinase/response [K02489; EC 2.7.13.3]
* BgCN_0424: response regulatory protein [K18444]
* BgCN_0142: hypothetical protein [K12340]
